Gut microbiome atlas model msp_1088: Chloroalkane and chloroalkene degradation
Organism: Sutterella sp. UBA1442 (metagenomic species pangenome msp_1088)
3 reactions.
The model file names no subsystems; reactions are grouped by the subsystem or pathway that their identifiers have in BiGG, VMH, KEGG or MetaCyc, so a group may be only a fragment of its pathway.

1. rxn03552, EC 1.2.1.3
   H2O + 3-Chloroallyl aldehyde -> 3 H+ + trans-3-Chloroacrylic acid  (cytosol)

2. Chloroacetaldehyde:NAD+ oxidoreductase (rxn03598), EC 1.2.1.3
   H2O + NAD + 2-Chloroethanal -> NADH + 2 H+ + Chloroacetic acid  (cytosol)

3. rxn06890, EC 1.2.1.3
   H2O + cis-3-Chloroallyl aldehyde -> 3 H+ + cis-3-Chloroacrylic acid  (cytosol)